NP_bin_25_pep (JianfengLiu1/Biohydrogen_GEMs_iMeta): Anaplerotic Reactions
Organism: an organism or community that the file does not name
5 reactions and 6 genes.
The model file names no subsystems; reactions are grouped by the subsystem or pathway that their identifiers have in BiGG, VMH, KEGG or MetaCyc, so a group may be only a fragment of its pathway.

reaction | equation | compartment | EC | gene rule | PMID
ME1: Malic enzyme (NAD) | L-Malate + NAD+ → CO2 + NADH + Pyruvate | cytosol | 1.1.1.38, 1.1.1.39 | NP_bin_25_GM000191 | -
ME2: Malic enzyme (NADP) | L-Malate + NADP+ → CO2 + NADPH + Pyruvate | cytosol | 1.1.1.40 | NP_bin_25_GM000191 | -
PPA: Inorganic diphosphatase | H2O + Diphosphate → H+ + 2 Phosphate | cytosol | 3.6.1.1 | NP_bin_25_GM000200 or NP_bin_25_GM000683 or NP_bin_25_GM001309 or NP_bin_25_GM001726 | -
PPA2: Inorganic triphosphatase | H2O + Inorganic triphosphate → H+ + Phosphate + Diphosphate | cytosol | 3.6.1.25 | NP_bin_25_GM000683 or NP_bin_25_GM001309 | -
PPCK: Phosphoenolpyruvate carboxykinase | ATP + Oxaloacetate → ADP + CO2 + Phosphoenolpyruvate | cytosol | 4.1.1.49 | NP_bin_25_GM000203 | -

Genes: NP_bin_25_GM000191, NP_bin_25_GM000200, NP_bin_25_GM000683, NP_bin_25_GM001309, NP_bin_25_GM001726, NP_bin_25_GM000203